One subsystem of Sty_STM_v1.0 (opencobra/cobratoolbox), a genome-scale metabolic model of Salmonella enterica subsp. enterica serovar Typhimurium str. LT2: 10 reactions and 12 genes.

1. alanine racemase, EC 5.1.1.1
   L-Alanine <-> D-Alanine  (cytosol)
   Genes: alr [STM4247] or dadX [STM1802]

2. D Amino acid dehydrogenase, EC 1.4.99.1
   D-Alanine + Flavin-adenine-dinucleotide-oxidized + H2O -> Pyruvate + Ammonium + Flavin-adenine-dinucleotide-reduced  (cytosol)
   Genes: dadA [STM1803]

3. L alanine transaminase, EC 2.6.1.2
   L-Alanine + 2-Oxoglutarate <-> Pyruvate + L-Glutamate  (cytosol)

4. aspartate transaminase, EC 2.6.1.1
   L-Aspartate + 2-Oxoglutarate <-> L-Glutamate + Oxaloacetate  (cytosol)
   Genes: aspC [STM0998]

5. L asparaginase, EC 3.5.1.1, 3.5.1.38, 3.5.5.4
   L-Asparagine + H2O -> Ammonium + L-Aspartate  (periplasm)
   Genes: ansB [STM3106]

6. Valine pyruvate aminotransferase
   L-Alanine + 3-Methyl-2-oxobutanoate -> Pyruvate + L-Valine  (cytosol)
   Genes: avtA [STM3665]

7. L asparaginase, EC 3.5.1.1, 3.5.1.38, 3.5.5.4
   L-Asparagine + H2O -> Ammonium + L-Aspartate  (cytosol)
   Genes: ansA [STM1294] or ybiK [STM0847] or STM3598

8. asparagine synthase glutamine hydrolysing, EC 6.3.5.4
   ATP + L-Glutamine + H2O + L-Aspartate -> L-Asparagine + Diphosphate + H + L-Glutamate + AMP  (cytosol)
   Genes: asnB [STM0680]

9. asparagine synthetase, EC 6.3.1.1, 6.3.5.4
   ATP + Ammonium + L-Aspartate -> L-Asparagine + Diphosphate + H + AMP  (cytosol)
   Genes: asnA [STM3877]

10. L aspartase, EC 4.3.1.1
   L-Aspartate -> Ammonium + Fumarate  (cytosol)
   Genes: aspA [STM4326]

Genes: alr, dadX, ansA, ybiK, STM3598, ansB, asnB, asnA, aspA, aspC, dadA, avtA

Subsystem: Alanine and Aspartate Metabolism